AGORA2 Escherichia coli O104 H4 str 11 02033 1: Lipopolysaccharide biosynthesis
Organism: Escherichia coli O104 H4 str 11 02033 1
31 reactions and 32 genes.

1. Glucosyltransferase IV, reversible, EC 2.4.1.-
   phosphate + Sucrose <-> D-Fructose + D-Glucose 1-phosphate  (cytosol)
   Genes: WP_000810500.1
   MetaNetX MNXR79288

2. 3-deoxy-D-manno-octulosonic-acid 8-phosphate synthease, reversible, EC 2.5.1.55
   D-Arabinose 5-phosphate + H2O + Phosphoenolpyruvate <-> 3-Deoxy-D-manno-octulosonate 8-phosphate + phosphate  (cytosol)
   Genes: BAE60_RS01200
   MetaNetX MNXR3176

3. 3-deoxy-manno-octulosonate-8-phosphatase, EC 3.1.3.45
   H2O + 3-Deoxy-D-manno-octulosonate 8-phosphate -> 3-Deoxy-D-manno-2-octulosonate + phosphate  (cytosol)
   Genes: BAE60_RS08890
   MetaNetX MNXR3175

4. 3-deoxy-manno-octulosonate cytidylyltransferase, EC 2.7.7.38
   CTP + 3-Deoxy-D-manno-2-octulosonate -> CMP-3-deoxy-D-manno-octulosonate + Diphosphate  (cytosol)
   Genes: (WP_000011590.1 or BAE60_RS21430) or (BAE60_RS07515 or BAE60_RS17305 or WP_000922446.1)
   MetaNetX MNXR69298

5. 3-deoxy-D-manno-octulosonic acid transferase, EC 2.4.99.13
   CMP-3-deoxy-D-manno-octulosonate + KDO-lipid IV(A) <-> CMP + H+ + KDO(2)-lipid IV(A)  (cytosol)
   MetaNetX MNXR3620

6. Endotoxin Synthesis (lauroyl transferase), EC 2.3.1.-
   Dodecanoyl-ACP (n-C12:0ACP) + KDO(2)-lipid IV(A) -> acyl carrier protein + KDO(2)-lipid IV(A) with laurate  (cytosol)
   Genes: BAE60_RS15835 or BAE60_RS25010 or BAE60_RS02025 or BAE60_RS00475 or WP_000183365.1
   MetaNetX MNXR37169

7. Endotoxin Synthesis (myristoyl transferase), EC 2.3.1.-
   KDO(2)-lipid IV(A) with laurate + Myristoyl-ACP (n-C14:0ACP) -> acyl carrier protein + KDO(2)-lipid (A)  (cytosol)
   MetaNetX MNXR26675

8. heptosyltransferase I (LPS core synthesis), EC 2.4.1.-
   ADP-L-glycero-D-manno-heptose + KDO(2)-lipid (A) -> ADP + H+ + heptosyl-kdo2-lipidA  (cytosol)
   Genes: BAE60_RS11205
   MetaNetX MNXR2941

9. heptosyltransferase II (LPS core synthesis), EC 2.4.1.-
   ADP-L-glycero-D-manno-heptose + heptosyl-kdo2-lipidA -> ADP + H+ + heptosyl-heptosyl-kdo2-lipidA  (cytosol)
   Genes: BAE60_RS11200
   MetaNetX MNXR2942

10. LPS heptose kinase I (LPS core synthesis), EC 2.7.1.166
   ATP + heptosyl-heptosyl-kdo2-lipidA -> ADP + H+ + phospho-heptosyl-heptosyl-kdo2-lipidA  (cytosol)
   Genes: BAE60_RS11235
   MetaNetX MNXR69227

11. heptosyltransferase III (LPS core synthesis), EC 2.4.1.-
   ADP-L-glycero-D-manno-heptose + phospho-heptosyl-heptosyl-kdo2-lipidA -> ADP + H+ + heptosyl-phospho-heptosyl-heptosyl-kdo2-lipidA  (cytosol)
   Genes: BAE60_RS11245
   MetaNetX MNXR83108

12. LPS heptose kinase II (LPS core synthesis), EC 2.7.1.167
   ATP + heptosyl-phospho-heptosyl-heptosyl-kdo2-lipidA -> ADP + H+ + phospho-heptosyl-phospho-heptosyl-heptosyl-kdo2-lipidA  (cytosol)
   Genes: BAE60_RS11225
   MetaNetX MNXR69228

13. 3-deoxy-D-manno-octulosonic acid transferase III (LPS core biosynthesis), EC 2.4.99.12
   CMP-3-deoxy-D-manno-octulosonate + phospho-heptosyl-phospho-heptosyl-heptosyl-kdo2-lipidA -> CMP + H+ + kdo-phospho-heptosyl-phospho-heptosyl-heptosyl-kdo2-lipidA  (cytosol)
   MetaNetX MNXR69478

14. rhamnosyltransferase I (LPS core biosynthesis), EC 2.4.1.-
   dTDP-L-rhamnose + kdo-phospho-heptosyl-phospho-heptosyl-heptosyl-kdo2-lipidA -> dTDP + H+ + inner core oligosaccharide lipid A (E coli)  (cytosol)
   MetaNetX MNXR94267

15. glucosyltransferase I (LPS core synthesis), EC 2.4.1.-
   inner core oligosaccharide lipid A (E coli) + UDPglucose -> glucosyl-inner core oligosaccharide lipid A + H+ + UDP  (cytosol)
   Genes: BAE60_RS11240
   MetaNetX MNXR94192

16. galactosyltransferase I (LPS core synthesis), EC 2.4.1.-
   glucosyl-inner core oligosaccharide lipid A + UDPglucose -> galactosyl-glucosyl-inner core oligosaccharide lipid A + H+ + UDP  (cytosol)
   MetaNetX MNXR69104

17. glucosyltransferase II (LPS core synthesis), EC 2.4.1.-
   galactosyl-glucosyl-inner core oligosaccharide lipid A + UDPglucose -> glucosyl-galactosyl-glucosyl-inner core oligosaccharide lipid A + H+ + UDP  (cytosol)
   Genes: BAE60_RS11230
   MetaNetX MNXR69158

18. glucosyltransferase III (LPS core synthesis), EC 2.4.1.-
   glucosyl-galactosyl-glucosyl-inner core oligosaccharide lipid A + UDPglucose -> glucosyl-glucosyl-galactosyl-glucosyl-inner core oligosaccharide lipid A + H+ + UDP  (cytosol)
   MetaNetX MNXR69159

19. heptosyltransferase IV (LPS core synthesis), EC 2.4.1.56
   ADP-L-glycero-D-manno-heptose + glucosyl-glucosyl-galactosyl-glucosyl-inner core oligosaccharide lipid A -> ADP + core oligosaccharide lipid A + H+  (cytosol)
   Genes: BAE60_RS11215
   MetaNetX MNXR83109

20. 3-deoxy-D-manno-octulosonic acid transferase, EC 2.4.99.12
   CMP-3-deoxy-D-manno-octulosonate + 2,3,23-Tetrakis(beta-hydroxymyristoyl)-D-glucosaminyl-1,6-beta-D-glucosamine 1,4-bisphosphate -> CMP + H+ + KDO-lipid IV(A)  (cytosol)
   MetaNetX MNXR3619

21. sedoheptulose 7-phosphate isomerase (reversible), EC 5.3.1.-
   Sedoheptulose 7-phosphate <-> D-Glycero-D-manno-heptose 7-phosphate  (cytosol)
   MetaNetX MNXR19002

22. D-glycero-D-manno-heptose 7-phosphate kinase, EC 2.7.1.167, 2.7.7.70
   ATP + D-Glycero-D-manno-heptose 7-phosphate -> ADP + D-Glycero-D-manno-heptose 1,7-bisphosphate + H+  (cytosol)
   MetaNetX MNXR58824

23. D-glycero-D-manno-heptose 1,7-bisphosphate phosphatase, EC 3.1.3.82, 3.1.3.83
   D-Glycero-D-manno-heptose 1,7-bisphosphate + H2O -> D-Glycero-D-manno-heptose 1-phosphate + phosphate  (cytosol)
   Genes: BAE60_RS17450 or WP_001299673.1
   MetaNetX MNXR2786

24. D-glycero-D-manno-hepose 1-phosphate adenyltransferase, EC 2.7.1.167, 2.7.7.70
   ATP + D-Glycero-D-manno-heptose 1-phosphate + H+ -> ADP-D-glycero-D-manno-heptose + Diphosphate  (cytosol)
   MetaNetX MNXR74523

25. ADP-D-glycero-D-manno-heptose epimerase, EC 5.1.3.20
   ADP-D-glycero-D-manno-heptose -> ADP-L-glycero-D-manno-heptose  (cytosol)
   Genes: BAE60_RS11195
   MetaNetX MNXR74422

26. dTDP-4-dehydrorhamnose reductase, reversible, EC 1.1.1.133
   dTDP-4-dehydro-6-deoxy-L-mannose(2-) + H+ + NADPH <-> dTDP-L-rhamnose + NADP+  (cytosol)
   MetaNetX MNXR69950

27. UDP-3-O-acetylglucosamine deacetylase, EC 3.5.1.108
   H2O + UDP-3-O-(3-hydroxytetradecanoyl)-N-acetylglucosamine -> Acetate + UDP-3-O-(3-hydroxytetradecanoyl)-D-glucosamine  (cytosol)
   Genes: WP_000595482.1 or BAE60_RS16915
   MetaNetX MNXR56025

28. UDP-3-O-(3-hydroxymyristoyl)glucosamine acyltransferase, EC 2.3.1.191
   (R)-3-Hydroxytetradecanoyl-[acyl-carrier protein] + UDP-3-O-(3-hydroxytetradecanoyl)-D-glucosamine -> acyl carrier protein + H+ + UDP-2,3-bis(3-hydroxytetradecanoyl)glucosamine  (cytosol)
   Genes: BAE60_RS17325
   MetaNetX MNXR38093

29. Lipid A disaccaride synthase, EC 2.4.1.182
   2,3-Bis(3-hydroxytetradecanoyl)-beta-D-glucosaminyl 1-phosphate + UDP-2,3-bis(3-hydroxytetradecanoyl)glucosamine -> H+ + Lipid A Disaccharide + UDP  (cytosol)
   Genes: WP_000139667.1 or BAE60_RS17340
   MetaNetX MNXR55674

30. Tetraacyldisaccharide 4kinase, EC 2.7.1.130
   ATP + Lipid A Disaccharide -> ADP + H+ + 2,3,23-Tetrakis(beta-hydroxymyristoyl)-D-glucosaminyl-1,6-beta-D-glucosamine 1,4-bisphosphate  (cytosol)
   Genes: BAE60_RS21415 or WP_000570540.1
   MetaNetX MNXR5010

31. UDP-sugar hydrolase, EC 3.6.1.45
   H2O + UDP-2,3-bis(3-hydroxytetradecanoyl)glucosamine -> 2 H+ + 2,3-Bis(3-hydroxytetradecanoyl)-beta-D-glucosaminyl 1-phosphate + UMP  (cytosol)
   Genes: BAE60_RS19190
   MetaNetX MNXR5314